Pathway: DNA replication - Saccharolobus solfataricus SARC-C
KEGG pathway ssof03030
Organism: Saccharolobus solfataricus SARC-C (Prokaryotes > Archaea > Thermoproteota > Saccharolobus)
The steps and any description are KEGG's general ones. This genome's genes are matched to them by orthology.
Class: Genetic Information Processing > Replication and repair

Genes
SULC_1096: DNA primase [K02316; EC 2.7.7.101]
SULC_0185: ribonuclease HII [K03470; EC 3.1.26.4]
SULC_1097: DNA polymerase [K02319; EC 2.7.7.7]
SULC_1647: DNA-directed DNA polymerase I [K02319; EC 2.7.7.7]
SULC_2328: DNA polymerase II [K02319; EC 2.7.7.7]
SULC_1863: minichromosome maintenance protein MCM [K10726; EC 5.6.2.3]
priS (SULC_2051): DNA primase small subunit PriS [K02683; EC 2.7.7.102]
priL (SULC_1652): DNA primase regulatory subunit PriL [K18882]
SULC_1420: DNA polymerase III sliding clamp [K04802]
pcn (SULC_1428): proliferating cell nuclear antigen (pcna) [K04802]
SULC_2050: DNA polymerase III sliding clamp [K04802]
SULC_1856: replication factor [K04801]
